A KEGG organism pathway
Organism: Wolbachia endosymbiont of Drosophila melanogaster (Prokaryotes > Bacteria > Alphaproteobacteria > Wolbachia)
Projected from a reference pathway through KEGG orthologs, so not all of it need apply to this organism.

[Reactions]
Propanoyl-CoA => (S)-Methylmalonyl-CoA. ATP + Propanoyl-CoA + HCO3- <=> ADP + Orthophosphate + (S)-Methylmalonyl-CoA (R01859, EC 6.4.1.3). Catalysed by propionyl-CoA carboxylase alpha subunit: pccA (WD_0433); propionyl-CoA carboxylase beta subunit: pccB (WD_1157).
Enzyme N6-(dihydrolipoyl)lysine => Enzyme N6-(lipoyl)lysine. Enzyme N6-(dihydrolipoyl)lysine + NAD+ <=> Enzyme N6-(lipoyl)lysine + NADH + H+ (R07618, EC 1.8.1.4). Catalysed by dihydrolipoyl dehydrogenase: lpdA (WD_0325), lpdA (WD_0751).
Malonyl-CoA => Acetyl-CoA. Malonyl-CoA <=> Acetyl-CoA + CO2 (R00233, EC 4.1.1.9). Catalysed by malonyl-CoA decarboxylase: WD_0478.
Succinate <=> Succinyl-CoA. ATP + Succinate + CoA <=> ADP + Orthophosphate + Succinyl-CoA (R00405, EC 6.2.1.5). Catalysed by succinyl-CoA synthetase alpha subunit: sucD (WD_1209); succinyl-CoA synthetase beta subunit: sucC (WD_1210).

This pathway is Propanoate metabolism - Wolbachia endosymbiont of Drosophila melanogaster.
KEGG pathway wol00640
Class: Metabolism > Carbohydrate metabolism
